One subsystem of AGORA 1.03 Gordonibacter pamelaeae 7-10-1-bT, DSM 19378, a genome-scale metabolic model of Gordonibacter pamelaeae 7-10-1-bT, DSM 19378: 4 reactions and 3 genes.

1. 3-alpha hydroxysteroid dehydrogenase, NAD+ dependent, cholate specific
   Cholate [extracellular space] + NAD+ [cytosol] <=> 3-Dehydrocholate [extracellular space] + H+ [cytosol] + NADH [cytosol]
   Genes: 657308.3.peg.1003 or 657308.3.peg.1755

2. 3-beta hydroxysteroid dehydrogenase, NAD+ dependent, isocholate specific
   Isocholate [extracellular space] + NAD+ [cytosol] <=> 3-Dehydrocholate [extracellular space] + H+ [cytosol] + NADH [cytosol]
   Genes: 657308.3.peg.2341

3. 3-alpha hydroxysteroid dehydrogenase, NAD+ dependent, chenodeoxycholate specific
   chenodeoxycholate [extracellular space] + NAD+ [cytosol] <=> 3-Dehydrochenodeoxycholate [extracellular space] + H+ [cytosol] + NADH [cytosol]
   Genes: 657308.3.peg.1003 or 657308.3.peg.1755

4. 3-beta hydroxysteroid dehydrogenase, NAD+ dependent, isochenodeoxycholate specific
   Isochenodeoxycholate [extracellular space] + NAD+ [cytosol] <=> 3-Dehydrochenodeoxycholate [extracellular space] + H+ [cytosol] + NADH [cytosol]
   Genes: 657308.3.peg.2341

Subsystem: Bile acid metabolism